One subsystem of AGORA2 Staphylococcus aureus subsp aureus ATCC 51811, a genome-scale metabolic model of Staphylococcus aureus subsp aureus ATCC 51811, version 2.01: 33 reactions and 26 genes.

reaction | equation | compartment | EC | gene rule | PMID
(S)-2-methylbutanoyl-CoA:enzyme N6-(dihydrolipoyl)lysine S-(2-methylbutanoyl)transferase | 2-methylbutanoyl-CoA(4-) + dihydrolipoamide <-> S-(2-Methylbutanoyl)-dihydrolipoamide + Coenzyme A | cytosol | 2.3.1.168 | HMPREF0782_RS05770 | -
3-methylbutanoyl-CoA:enzyme N6-(dihydrolipoyl)lysine | dihydrolipoamide + Isovaleryl-CoA <-> S-(2-Methylbutanoyl)-dihydrolipoamide + Coenzyme A | cytosol | 2.3.1.168 | HMPREF0782_RS05770 | -
LPAMMBT2 | 2-Methyl-1-hydroxybutyl-TPP + lipoamide <-> S-(2-Methylbutanoyl)-dihydrolipoamide + Thiamine diphosphate | cytosol | 1.2.4.4 | HMPREF0782_RS05760 and HMPREF0782_RS05765 | -
Branched-chain alpha-keto acid dehydrogenase, E1 component, beta subunit (EC 1.2.4.4) | 3-methyl-2-oxobutanoate + proton + Thiamine diphosphate -> 2-Methyl-1-hydroxypropyl-TPP + Carbon dioxide | cytosol | 1.2.4.4 | HMPREF0782_RS05760 and HMPREF0782_RS05765 | -
LPAMMPT | 2-Methyl-1-hydroxypropyl-TPP + lipoamide <-> S-(2-Methylpropanoyl)-dihydrolipoamide + Thiamine diphosphate | cytosol | 1.2.4.4 | HMPREF0782_RS05760 and HMPREF0782_RS05765 | -
2-methylpropanoyl-coa[c]:enzyme N6-(dihydrolipoyl)lysine | dihydrolipoamide + isobutyryl-CoA(4-) <-> S-(2-Methylpropanoyl)-dihydrolipoamide + Coenzyme A | cytosol | 2.3.1.168 | HMPREF0782_RS05770 | -
3 methyl 2 oxopentanoate decarboxylase | 3-methyl-2-oxopentanoate + proton + Thiamine diphosphate -> 2-Methyl-1-hydroxybutyl-TPP + Carbon dioxide | cytosol | 1.2.4.4 | HMPREF0782_RS05760 and HMPREF0782_RS05765 | -
4-methyl-2-oxopentanoate decarboxylase | 4-methyl-2-oxopentanoate + proton + Thiamine diphosphate -> 3-Methyl-1-hydroxybutyl-TPP + Carbon dioxide | cytosol | 1.2.4.4 | HMPREF0782_RS05765 and HMPREF0782_RS05760 | -
LPAMMBT | 3-Methyl-1-hydroxybutyl-TPP + lipoamide <-> S-(3-Methylbutanoyl)-dihydrolipoamide + Thiamine diphosphate | cytosol | 1.2.4.4 | HMPREF0782_RS05765 and HMPREF0782_RS05760 | -
(S)-2-Aceto-2-hydroxybutanoate pyruvate-lyase (carboxylating) | 2-Oxobutanoate + Hydroxy ethyl Thiamin diphosphate <-> (S)-2-Aceto-2-hydroxybutanoate + Thiamine diphosphate | cytosol | 2.2.1.6 | 762962.3.2569_6.peg or 762962.3.2570_7.peg | -
(S)-2-Aceto-2-hydroxybutanoate isomerase | (S)-2-Aceto-2-hydroxybutanoate <-> (R)-3-Hydroxy-3-methyl-2-oxopentanoate | cytosol | 1.1.1.86, 5.4.99.3 | HMPREF0782_RS16320 | -
(R)-2,3-Dihydroxy-3-methylpentanoate:NADP+ oxidoreductase | (R)-2,3-Dihydroxy-3-methylpentanoate + Nicotinamide adenine dinucleotide phosphate <-> (R)-3-Hydroxy-3-methyl-2-oxopentanoate + proton + Nicotinamide adenine dinucleotide phosphate - reduced | cytosol | 1.1.1.86 | HMPREF0782_RS16320 | -
ketol-acid reductoisomerase (2-Acetolactate) | (S)-2-Aceto-2-hydroxybutanoate + proton + Nicotinamide adenine dinucleotide phosphate - reduced <-> (R)-2,3-Dihydroxy-3-methylpentanoate + Nicotinamide adenine dinucleotide phosphate | cytosol | 1.1.1.86 | 762962.3.2571.peg | -
Dihydroxy-acid dehydratase (2,3-dihydroxy-3-methylpentanoate) | (R)-2,3-Dihydroxy-3-methylpentanoate -> 3-methyl-2-oxopentanoate + Water | cytosol | 4.2.1.9 | 762962.3.2568.peg | -
Isoleucine Transaminase | 2-Oxoglutarate + L-isoleucine <-> 3-methyl-2-oxopentanoate + L-glutamate | cytosol | 2.6.1.42 | 762962.3.140_18.peg | -
Leucine Transaminase | 2-Oxoglutarate + L-leucine <-> 4-methyl-2-oxopentanoate + L-glutamate | cytosol | 2.6.1.42, 2.6.1.6, 2.6.1.67 | 762962.3.140_18.peg | -
Valine Transaminase | 2-Oxoglutarate + L-valine <-> 3-methyl-2-oxobutanoate + L-glutamate | cytosol | 2.6.1.42, 2.6.1.6 | 762962.3.140_18.peg | -
3-methyl-2-oxobutanoate synthase | 3-Carboxy-3-hydroxy-4-methylpentanoate + Coenzyme A + proton <-> 3-methyl-2-oxobutanoate + Acetyl-CoA + Water | cytosol | 2.3.3.13, 4.1.3.12 | 762962.3.2572.peg | -
pyruvatethiamin diphosphate acetaldehydetransferase | proton + Pyruvate + Thiamine diphosphate -> Carbon dioxide + Hydroxy ethyl Thiamin diphosphate | cytosol | 2.2.1.6 | HMPREF0782_RS11850 or (HMPREF0782_RS16310 and HMPREF0782_RS16315) or HMPREF0782_RS15005 or (HMPREF0782_RS08135 and HMPREF0782_RS08130) | -
2-Acetolactate pyruvate-lyase (carboxylating) | (S)-2-Acetolactate + Thiamine diphosphate <-> Hydroxy ethyl Thiamin diphosphate + Pyruvate | cytosol | 2.2.1.6 | 762962.3.2569_6.peg or 762962.3.2570_7.peg | -
Lipoamide synthase | S-Acetyldihydrolipoamide + Thiamine diphosphate -> Hydroxy ethyl Thiamin diphosphate + lipoamide | cytosol | 1.2.4.1 | HMPREF0782_RS08135 and HMPREF0782_RS08130 | -
(S)-2-methylbutanoyl-CoA:oxygen 2,3-oxidoreductase | 2 2-methylbutanoyl-CoA(4-) + O2 -> 2 2-methylcrotonoyl-CoA(4-) + 2 Water | cytosol | 1.3.8.1 | HMPREF0782_RS14650 or HMPREF0782_RS11915 | -
dihydroxy-acid dehydratase (2,3-dihydroxy-3-methylbutanoate) | (R)-2,3-Dihydroxy-3-methylbutanoate -> 3-methyl-2-oxobutanoate + Water | cytosol | 4.2.1.9 | 762962.3.2568.peg | -
3 hydroxyisobutyrate dehydrogenase | 3-hydroxy-2-methylpropanoate + Nicotinamide adenine dinucleotide -> 2-methyl-3-oxopropanoate + proton + Nicotinamide adenine dinucleotide - reduced | cytosol | 1.1.1.31 | HMPREF0782_RS14335 or HMPREF0782_RS11635 | -
(2R,3S)-3-methylmalate:NAD+ oxidoreductase | D-erythro-3-Methylmalate + Nicotinamide adenine dinucleotide -> 2-Oxobutanoate + Carbon dioxide + Nicotinamide adenine dinucleotide - reduced | cytosol | - | 762962.3.2573.peg | -
3-isopropylmalate dehydrogenase (EC 1.1.1.85) | 3-Carboxy-2-hydroxy-4-methylpentanoate + Nicotinamide adenine dinucleotide <-> 3-Carboxy-4-methyl-2-oxopentanoate + proton + Nicotinamide adenine dinucleotide - reduced | cytosol | 1.1.1.85 | 762962.3.2573.peg | -
2-Oxo-4-methyl-3-carboxypentanoate decarboxylation | 3-Carboxy-4-methyl-2-oxopentanoate + proton -> 4-methyl-2-oxopentanoate + Carbon dioxide | cytosol | 1.1.1.85 | - | -
3-isopropylmalate dehydratase | 3-Carboxy-2-hydroxy-4-methylpentanoate <-> 2-Isopropylmaleate + Water | cytosol | 4.2.1.33 | 762962.3.2574_15.peg or 762962.3.2575_16.peg | -
2-isopropylmalate hydratase | 2-Isopropylmaleate + Water <-> 3-Carboxy-3-hydroxy-4-methylpentanoate | cytosol | 4.2.1.33 | 762962.3.2574_15.peg or 762962.3.2575_16.peg | -
ketol-acid reductoisomerase (2,3-dihydroxy-3-methylbutanoate) | (R)-2,3-Dihydroxy-3-methylbutanoate + Nicotinamide adenine dinucleotide phosphate <-> (S)-2-Acetolactate + proton + Nicotinamide adenine dinucleotide phosphate - reduced | cytosol | 1.1.1.86 | 762962.3.2571.peg | -
(S)-2-Acetolactate isomerase | (S)-2-Acetolactate <-> 2-Oxo-3-hydroxyisovalerate | cytosol | 5.4.99.3, 1.1.1.86 | 762962.3.2571.peg | -
ketol-acid reductoisomerase (2,3-dihydroxy-3-methylbutanoate) | (R)-2,3-Dihydroxy-3-methylbutanoate + Nicotinamide adenine dinucleotide phosphate <-> 2-Oxo-3-hydroxyisovalerate + proton + Nicotinamide adenine dinucleotide phosphate - reduced | cytosol | 1.1.1.86 | 762962.3.2571.peg | -
2-Methylacetyl-CoA thiolase | 2-methylacetoacetyl-CoA(4-) + Coenzyme A -> Acetyl-CoA + Propanoyl-CoA | cytosol | 2.3.1.16 | HMPREF0782_RS11640 or HMPREF0782_RS11020 or HMPREF0782_RS10225 | -

Subsystem: Valine, leucine, and isoleucine metabolism